# Galactose metabolism - Amycolatopsis sp. FBCC-B4732
KEGG pathway aprt00052
Organism: Amycolatopsis sp. FBCC-B4732 (Prokaryotes > Bacteria > Actinomycetota > Amycolatopsis)
Genes are placed on KEGG's reference pathway by orthology. The organism may not use every step.
Only part of this genome's gene assignments is listed here.
Class: Metabolism > Carbohydrate metabolism

Galactose degradation, Leloir pathway, galactose => alpha-D-glucose-1P (module M00632, complete in this genome)
1) D-Galactose => alpha-D-Galactose. Reaction R10619.
2) alpha-D-Galactose => alpha-D-Galactose 1-phosphate. ATP + alpha-D-Galactose <=> ADP + alpha-D-Galactose 1-phosphate (R01092, EC 2.7.1.6). Catalysed by galactokinase: galK (MUY14_24390).
3) alpha-D-Galactose 1-phosphate + UDP-glucose <=> UDP-alpha-D-galactose + D-Glucose 1-phosphate. UDP-glucose + alpha-D-Galactose 1-phosphate <=> D-Glucose 1-phosphate + UDP-alpha-D-galactose (R00955, EC 2.7.7.12). Catalysed by UDPglucose--hexose-1-phosphate uridylyltransferase: galT (MUY14_42200).
4) UDP-alpha-D-galactose <=> UDP-glucose. UDP-glucose <=> UDP-alpha-D-galactose (R00291, EC 5.1.3.2). Catalysed by UDP-glucose 4-epimerase: MUY14_12690, galE (MUY14_24395), MUY14_34235, MUY14_35650.

Further reactions
* UDP-alpha-D-galactose <=> UDP-alpha-D-galactofuranose (R00505, EC 5.4.99.9). Catalysed by UDP-galactopyranose mutase: glf (MUY14_35530).
* D-Galactonate => 2-Dehydro-3-deoxy-D-galactonate. D-Galactonate <=> 2-Dehydro-3-deoxy-D-galactonate + H2O (R03033, EC 4.2.1.6). Catalysed by galactonate dehydratase: MUY14_00975.
* D-Tagatose 6-phosphate <=> D-Tagatose 1,6-bisphosphate. D-Tagatose 6-phosphate + ATP <=> D-Tagatose 1,6-bisphosphate + ADP (R03236, EC 2.7.1.11). Catalysed by ATP-dependent phosphofructokinase / diphosphate-dependent phosphofructokinase: MUY14_24155.
* alpha-D-Glucose <=> alpha-D-Glucose 6-phosphate. ATP + alpha-D-Glucose <=> ADP + alpha-D-Glucose 6-phosphate (R01786, EC 2.7.1.2). Catalysed by glucokinase: MUY14_01340, MUY14_24200.
* Galactan => D-Galactose. Galactan + H2O <=> D-Galactose + Galactan (R01105, EC 3.2.1.23). Catalysed by beta-galactosidase: MUY14_00410, MUY14_16115.
* alpha-D-Galactosyl-(1->3)-1D-myo-inositol <=> D-Galactose + myo-Inositol. alpha-D-Galactosyl-(1->3)-1D-myo-inositol + H2O <=> myo-Inositol + D-Galactose (R01194, EC 3.2.1.22). Catalysed by alpha-galactosidase: MUY14_27225, MUY14_38260.
* Raffinose => Sucrose. Raffinose + H2O <=> D-Galactose + Sucrose (R01103, EC 3.2.1.22). Catalysed by alpha-galactosidase: MUY14_27225, MUY14_38260.
* Sucrose => D-Glucose + D-Fructose. Sucrose + H2O <=> D-Fructose + D-Glucose (R00801, EC 3.2.1.20). Catalysed by alpha-glucosidase: MUY14_02620.
* Melibiose => D-Galactose + D-Glucose. Melibiose + H2O <=> D-Galactose + D-Glucose (R01101, EC 3.2.1.22). Catalysed by alpha-galactosidase: MUY14_27225, MUY14_38260.
* Stachyose => D-Galactose + Raffinose. Stachyose + H2O <=> Raffinose + D-Galactose (R03634, EC 3.2.1.22). Catalysed by alpha-galactosidase: MUY14_27225, MUY14_38260.
* D-Gal alpha 1->6D-Gal alpha 1->6D-Glucose => Melibiose + D-Galactose. D-Gal alpha 1->6D-Gal alpha 1->6D-Glucose + H2O <=> D-Galactose + Melibiose (R05549, EC 3.2.1.22). Catalysed by alpha-galactosidase: MUY14_27225, MUY14_38260.
* D-Glucose 1-phosphate <=> UDP-glucose. UTP + D-Glucose 1-phosphate <=> Diphosphate + UDP-glucose (R00289, EC 2.7.7.9). Catalysed by UTP--glucose-1-phosphate uridylyltransferase: MUY14_42295.
* 3-beta-D-Galactosyl-sn-glycerol <=> Glycerol + D-Galactose. 3-beta-D-Galactosyl-sn-glycerol + H2O <=> D-Galactose + Glycerol (R01104, EC 3.2.1.22). Catalysed by alpha-galactosidase: MUY14_27225, MUY14_38260.
* Epimelibiose <=> D-Mannose + D-Galactose. Epimelibiose + H2O <=> D-Mannose + D-Galactose (R01329, EC 3.2.1.22). Catalysed by alpha-galactosidase: MUY14_27225, MUY14_38260.
* Melibiitol <=> D-Sorbitol + D-Galactose. Melibiitol + H2O <=> D-Sorbitol + D-Galactose (R02926, EC 3.2.1.22). Catalysed by alpha-galactosidase: MUY14_27225, MUY14_38260.

Modules complete in this genome
* Galactose degradation, Leloir pathway, galactose => alpha-D-glucose-1P (M00632)
* UDP-Gal biosynthesis, Gal => UDP-Gal (M00554)
* UDP-Galf biosynthesis, UDP-Glc => UDP-Galf (M01004)
